Secondary Metabolites: Methylerythritol Phosphate and Polyisoprenoid Biosynthesis (SMP0443255)

Organism: Escherichia coli (strain 55989 / EAEC)
Category: Metabolite Pathway / Metabolic
Propagated by homology from SMP0000974

Description
The biosynthesis of isoprenoids starts with a D-glyceraldehyde 3-phosphate interacting with a hydrogen ion through a 1-deoxyxylulose-5-phosphate synthase resulting in a carbon dioxide and 1-Deoxy-D-xylulose. The latter compound then interacts with a hydrogen ion through a NADPH driven 1-deoxy-D-xylulose 5-phosphate reductoisomerase resulting in a NADP and a 2-C-methyl-D-erythritol 4-phosphate. The latter compound then interacts with a cytidine triphosphate and a hydrogen ion through a 4-diphosphocytidyl-2C-methyl-D-erythritol synthase resulting in a pyrophosphate and a 4-(cytidine 5'-diphospho)-2-C-methyl-D-erythritol. The latter compound is then phosphorylated through an ATP driven 4-diphosphocytidyl-2-C-methylerythritol kinase resulting in a release of an ADP, a hydrogen ion and a 2-phospho-4-(cytidine 5'-diphospho)-2-C-methyl-D-erythritol. The latter compound then interacts with a 2C-methyl-D-erythritol 2,4-cyclodiphosphate synthase resulting in the release of a 2-C-methyl-D-erythritol-2,4-cyclodiphosphate resulting in the release of a cytidine monophosphate and 2-C-methyl-D-erythritol-2,4-cyclodiphosphate. The latter compound then interacts with a reduced flavodoxin through a 1-hydroxy-2-methyl-2-(E)-butenyl 4-diphosphate synthase resulting in the release of a water molecule, a hydrogen ion, an oxidized flavodoxin and a 1-hydroxy-2-methyl-2-(E)-butenyl 4-diphosphate. The compound 1-hydroxy-2-methyl-2-(E)-butenyl 4-diphosphate can interact with an NADPH,a hydrogen ion through a 1-hydroxy-2-methyl-2-(E)-butenyl 4-diphosphate reductase resulting in a NADP, a water molecule and either a Dimethylallylpyrophosphate or a Isopentenyl pyrophosphate. These two last compounds can be are isomers that can be produced through a isopentenyl diphosphate isomerase. Dimethylallylpyrophosphate interacts with the isopentenyl pyrophosphate through a geranyl diphosphate synthase / farnesyl diphosphate synthase resulting in a pyrophosphate and a geranyl--PP. The latter compound interacts with a Isopentenyl pyrophosphate through a geranyl diphosphate synthase / farnesyl diphosphate synthase resulting in the release of a pyrophosphate and a farnesyl pyrophosphate. The latter compound interacts with isopentenyl pyrophosphate either through a undecaprenyl diphosphate synthase resulting in a release of a pyrophosphate and a di-trans,octa-cis-undecaprenyl diphosphate or through a octaprenyl diphosphate synthase resulting in a pyrophosphate and an octaprenyl diphosphate